Path2Models BMID000000140675: Biosynthesis of vancomycin group antibiotics
Organism: Bacillus anthracis str. Ames
1 reaction and 1 gene.
The model assigns no subsystems; reactions are grouped by the KEGG pathway of their KEGG reaction, so a group may be only a fragment of its pathway. Arrows are two-way because the pipeline did not curate directions.

- H2O + dTDP-4-dehydro-6-deoxy-alpha-D-glucose <=> dTDP-alpha-D-glucose in the intracellular. dTDPglucose 4,6-hydro-lyase (EC 4.2.1.46), encoded by BA_1230. KEGG R06513.